MIT1002_2OrMore_SEED_model (C-CoMP-STC/GEM-mit1002): Chloroalkane and chloroalkene degradation
Organism: Alteromonas macleodii
6 reactions and 6 genes.
The model file names no subsystems; reactions are grouped by the subsystem or pathway that their identifiers have in BiGG, VMH, KEGG or MetaCyc, so a group may be only a fragment of its pathway.

1. cis-1,3-Dichloropropene chlorohydrolase (rxn03669_c0), EC 3.8.1.5
   H2O + cis-1,3-Dichloropropene <=> H+ + Cl- + cis-3-Chloro-2-propene-1-ol  (cytosol_0)
   Genes: MIT1002_01749

2. 1,2-Dichloroethane halidohydrolase (rxn03596_c0), EC 3.8.1.5
   H2O + Dutch liquid <=> H+ + Cl- + 2-Chloroethanol  (cytosol_0)
   Genes: MIT1002_01749

3. trans-1,3-Dichloropropene chlorohydrolase (rxn03668_c0), EC 3.8.1.5
   H2O + trans-1,3-Dichloropropene <=> H+ + Cl- + trans-3-Chloro-2-propene-1-ol  (cytosol_0)
   Genes: MIT1002_01749

4. trans-3-Chloro-2-propene-1-ol:NAD+ oxidoreductase (rxn14054_c0), EC 1.1.1.1
   NAD + trans-3-Chloro-2-propene-1-ol <=> NADH + H+ + 3-Chloroallyl aldehyde  (cytosol_0)
   Genes: MIT1002_03255 or MIT1002_02315 or MIT1002_00636

5. 2 chloroethanol cytochrome c oxidoreductase (rxn03597_c0), EC 1.1.2.8
   Pyrroloquinoline-quinone + 2-Chloroethanol <=> PQQH2 + 2-Chloroethanal  (cytosol_0)
   Genes: MIT1002_01197 or MIT1002_03279

6. cis-3-Chloro-2-propene-1-ol:NAD+ oxidoreductase (rxn14089_c0), EC 1.1.1.1
   NAD + cis-3-Chloro-2-propene-1-ol <=> NADH + H+ + cis-3-Chloroallyl aldehyde  (cytosol_0)
   Genes: MIT1002_03255 or MIT1002_02315 or MIT1002_00636

Genes: MIT1002_01197, MIT1002_03279, MIT1002_01749, MIT1002_03255, MIT1002_02315, MIT1002_00636